Phosphatidylcholine Biosynthesis PC(22:0/16:0) (SMP0014798, PW015669)

Organism: Homo sapiens
Category: Metabolite Pathway / Metabolic

Description:
Phosphatidylcholines (PC) are a class of phospholipids that incorporate a phosphocholine headgroup into a diacylglycerol backbone. They are the most abundant phospholipid in eukaryotic cell membranes and has both structural and signalling roles. In eukaryotes, there exist two phosphatidylcholine biosynthesis pathways: the Kennedy pathway and the methylation pathway. The Kennedy pathway begins with the direct phosphorylation of free choline into phosphocholine followed by conversion into CDP-choline and subsequently phosphatidylcholine. It is the major synthesis route in animals. The methylation pathway involves the 3 successive methylations of phosphatidylethanolamine to form phosphatidylcholine. The first reaction of the Kennedy pathway involves the cytosol-localized enzyme choline/ethanolamine kinase catalyzing the conversion of choline into phosphocholine. Second, choline-phosphate cytidylyltransferase, localized to the endoplasmic reticulum membrane, catalyzes the conversion of phosphocholine to CDP-choline. Last, choline/ethanolaminephosphotransferase catalyzes phosphatidylcholine biosynthesis from CDP-choline. It requires either magnesium or manganese ions as cofactors. A parallel Kennedy pathway forms phosphatidylethanolamine from ethanolamine - the only difference being a different enzyme, ethanolamine-phosphate cytidylyltransferase, catalyzing the second step. Phosphatidylethanolamine is also synthesized from phosphatidylserine in the mitochondrial membrane by phosphatidylserine decarboxylase. Phosphatidylethanolamine funnels into the methylation pathway in which phosphatidylethanolamine N-methyltransferase (PEMT) then catalyzes three sequential N-methylation steps to convert phosphatidylethanolamine to phosphatidylcholine. PEMT uses S-adenosyl-L-methionine as a methyl donor.

Steps:
1. Ethanolamine + Adenosine triphosphate => Adenosine diphosphate + Hydrogen Ion + O-Phosphoethanolamine; enzyme: Choline kinase alpha (CHKA); EC 2.7.1.82
2. Cytidine triphosphate + O-Phosphoethanolamine => CDP-Ethanolamine + Pyrophosphate; enzyme: Ethanolamine-phosphate cytidylyltransferase (PCYT2); EC 2.7.7.14
3. CDP-Ethanolamine + DG(22:0/16:0/0:0) => Cytidine monophosphate + PE(22:0/16:0); enzyme: Choline/ethanolaminephosphotransferase 1 (CEPT1)
4. PE(22:0/16:0) + S-Adenosylmethionine => S-Adenosylhomocysteine + PE-NMe(22:0/16:0); enzyme: Phosphatidylethanolamine N-methyltransferase (PEMT)
5. PE-NMe(22:0/16:0) + S-Adenosylmethionine => S-Adenosylhomocysteine + PE-NMe2(22:0/16:0); enzyme: Phosphatidylethanolamine N-methyltransferase (PEMT); EC 2.1.1.71
6. PE-NMe2(22:0/16:0) + S-Adenosylmethionine => PC(22:0/16:0) + S-Adenosylhomocysteine; enzyme: Phosphatidylethanolamine N-methyltransferase (PEMT); EC 2.1.1.71
7. Choline + Adenosine triphosphate => Adenosine diphosphate + Phosphorylcholine; enzyme: Choline kinase alpha (CHKA)
8. Cytidine triphosphate + Phosphorylcholine => CDP-Choline + Pyrophosphate; enzyme: Choline-phosphate cytidylyltransferase A (PCYT1A); EC 2.7.7.15
9. DG(22:0/16:0/0:0) + CDP-Choline => Cytidine monophosphate + PC(22:0/16:0) + Hydrogen Ion; enzyme: Choline/ethanolaminephosphotransferase 1 (CEPT1)
10. PS(22:0/16:0) => PE(22:0/16:0) + Carbon dioxide; enzyme: Phosphatidylserine decarboxylase proenzyme (PISD)

Proteins:
Phosphatidylethanolamine N-methyltransferase (PEMT, Q9UBM1); Phosphatidylserine decarboxylase proenzyme (PISD, Q9UG56); Ethanolamine-phosphate cytidylyltransferase (PCYT2, Q99447); Choline/ethanolaminephosphotransferase 1 (CEPT1, Q9Y6K0); Choline kinase alpha (CHKA, P35790); Choline-phosphate cytidylyltransferase A (PCYT1A, P49585)

Metabolites:
Adenosine diphosphate; Adenosine triphosphate; CDP-Choline; CDP-Ethanolamine; Carbon dioxide; Choline; Cytidine monophosphate; Cytidine triphosphate; DG(22:0/16:0/0:0); Ethanolamine; Hydrogen Ion; O-Phosphoethanolamine; PC(22:0/16:0); PE(22:0/16:0); PE-NMe(22:0/16:0); PE-NMe2(22:0/16:0); PS(22:0/16:0); Phosphorylcholine; Pyrophosphate; S-Adenosylhomocysteine; S-Adenosylmethionine

References:
PMID 19915674, PMID 22791820, PMID 10893425, PMID 24387990, PMID 24387991, PMID 7918629, PMID 9083101, PMID 14702039